pyruvate fermentation to hexanol (engineered) in an organism or community that the file does not name
Subsystem of C_difficile_630 (cumbof/muODE), a genome-scale metabolic model of an organism or community that the file does not name. It holds 58 reactions and 9 genes.

reaction | equation | compartment | EC | gene rule | PMID
rxn00598_c0: Succinyl-CoA:acetyl-CoA C-acyltransferase | CoA + 3-Oxoadipyl-CoA => Acetyl-CoA + Succinyl-CoA | cytosol | 2.3.1.16, 2.3.1.9 | NC_009089_1_1085 or NC_009089_1_2769 | -
rxn00178_c0: Acetyl-CoA:acetyl-CoA C-acetyltransferase | 2 Acetyl-CoA <=> CoA + Acetoacetyl-CoA | cytosol | 2.3.1.16, 2.3.1.9 | NC_009089_1_1085 or NC_009089_1_2769 | -
rxn01451_c0: (S)-3-Hydroxybutanoyl-CoA:NAD+ oxidoreductase | NAD + (S)-3-Hydroxybutyryl-CoA <=> H+ + NADH + Acetoacetyl-CoA | cytosol | 1.1.1.35 | NC_009089_1_1084 | -
rxn00676_c0: acetyl-CoA:propanoyl-CoA 2-C-acetyltransferase | Acetyl-CoA + Propionyl-CoA <=> CoA + 2-Methylacetoacetyl-CoA | cytosol | 2.3.1.16, 2.3.1.9 | NC_009089_1_1085 or NC_009089_1_2769 | -
rxn00874_c0: butanoyl-CoA:acetyl-CoA C-butanoyltransferase | Acetyl-CoA + Butyryl-CoA <=> CoA + 3-Oxohexanoyl-CoA | cytosol | 2.3.1.16, 2.3.1.9 | NC_009089_1_1085 or NC_009089_1_2769 | -
rxn03249_c0: (S)-Hydroxyhexanoyl-CoA:NAD+ oxidoreductase | NAD + (S)-Hydroxyhexanoyl-CoA <=> H+ + NADH + 3-Oxohexanoyl-CoA | cytosol | 1.1.1.35 | NC_009089_1_1084 | -
rxn02680_c0: Octanoyl-CoA:acetyl-CoA C-acyltransferase | Acetyl-CoA + Octanoyl-CoA <=> CoA + 3-Oxodecanoyl-CoA | cytosol | 2.3.1.16, 2.3.1.9 | NC_009089_1_1085 or NC_009089_1_2769 | -
rxn03244_c0: (S)-Hydroxydecanoyl-CoA:NAD+ oxidoreductase | NAD + (S)-Hydroxydecanoyl-CoA <=> H+ + NADH + 3-Oxodecanoyl-CoA | cytosol | 1.1.1.35 | NC_009089_1_1084 | -
rxn02804_c0: myristoyl-CoA:acetylCoA C-myristoyltransferase | Acetyl-CoA + Myristoyl-CoA <=> CoA + 3-Oxopalmitoyl-CoA | cytosol | 2.3.1.16, 2.3.1.9 | NC_009089_1_1085 or NC_009089_1_2769 | -
rxn03239_c0: (S)-3-Hydroxyhexadecanoyl-CoA:NAD+ oxidoreductase | NAD + (S)-3-Hydroxyhexadecanoyl-CoA <=> H+ + NADH + 3-Oxopalmitoyl-CoA | cytosol | 1.1.1.35 | NC_009089_1_1084 | -
rxn03243_c0: Decanoyl-CoA:acetyl-CoA C-acyltransferase | Acetyl-CoA + Decanoyl-CoA <=> CoA + 3-Oxododecanoyl-CoA | cytosol | 2.3.1.16, 2.3.1.9 | NC_009089_1_1085 or NC_009089_1_2769 | -
rxn03242_c0: (S)-3-Hydroxydodecanoyl-CoA:NAD+ oxidoreductase | NAD + (S)-3-Hydroxydodecanoyl-CoA <=> H+ + NADH + 3-Oxododecanoyl-CoA | cytosol | 1.1.1.35 | NC_009089_1_1084 | -
rxn03248_c0: Hexanoyl-CoA:acetyl-CoA C-acyltransferase | Acetyl-CoA + Hexanoyl-CoA <=> CoA + 3-Oxooctanoyl-CoA | cytosol | 2.3.1.16, 2.3.1.9 | NC_009089_1_1085 or NC_009089_1_2769 | -
rxn03246_c0: (S)-Hydroxyoctanoyl-CoA:NAD+ oxidoreductase | NAD + (S)-Hydroxyoctanoyl-CoA <=> H+ + NADH + 3-Oxooctanoyl-CoA | cytosol | 1.1.1.35 | NC_009089_1_1084 | -
rxn03796_c0: rxn03796 | CoA + Benzoyl acetyl-CoA <=> H+ + Acetyl-CoA + Benzoyl-CoA | cytosol | 2.3.1.16, 2.3.1.9 | NC_009089_1_1085 or NC_009089_1_2769 | -
rxn05831_c0: Acyl-CoA:acetyl-CoA C-acyltransferase | Acetyl-CoA + Acyl-CoA <=> CoA + 3-Oxoacyl-CoA | cytosol | 2.3.1.16, 2.3.1.9 | NC_009089_1_1085 or NC_009089_1_2769 | -
rxn06037_c0: (3S)-3-Hydroxyacyl-CoA:NAD+ oxidoreductase | NAD + (S)-3-Hydroxyacyl-CoA <=> H+ + NADH + 3-Oxoacyl-CoA | cytosol | 1.1.1.35 | NC_009089_1_1084 | -
rxn05938_c0: pyruvate ferredoxin oxidoreductase | H+ + CO2 + Acetyl-CoA + 2 Reducedferredoxin <=> Pyruvate + CoA + 2 Oxidizedferredoxin | cytosol | 1.2.7.1 | - | -
rxn10951_c0: PDH2 | 2 H+ + Pyruvate + FMN + CoA => CO2 + Acetyl-CoA + FMNH2 | cytosol | 1.2.7.1 | - | -
rxn06510_c0: Lauroyl-CoA:acetyl-CoA C-acyltransferase | Acetyl-CoA + Lauroyl-CoA <=> CoA + 3-Oxotetradecanoyl-CoA | cytosol | 2.3.1.16, 2.3.1.9 | NC_009089_1_1085 or NC_009089_1_2769 | -
rxn06777_c0: (S)-3-Hydroxytetradecanoyl-CoA:NAD+ oxidoreductase | H+ + NADH + 3-Oxotetradecanoyl-CoA => NAD + (S)-3-Hydroxytetradecanoyl-CoA | cytosol | 1.1.1.35 | NC_009089_1_1084 | -
rxn03241_c0: (S)-3-Hydroxytetradecanoyl-CoA hydro-lyase | (S)-3-Hydroxytetradecanoyl-CoA <=> H2O + (2E)-Tetradecenoyl-CoA | cytosol | 4.2.1.74 | NC_009089_1_1083 or NC_009089_1_816 | -
rxn07681_c0: rxn07681 | Acetyl-CoA + OPC6-CoA <=> CoA + 3-Oxo-OPC8-CoA | cytosol | 2.3.1.16, 2.3.1.9 | NC_009089_1_1085 or NC_009089_1_2769 | -
rxn07680_c0: rxn07680 | NAD + 3-Hydroxy-OPC8-CoA <=> H+ + NADH + 3-Oxo-OPC8-CoA | cytosol | 1.1.1.35 | NC_009089_1_1084 | -
rxn07685_c0: rxn07685 | Acetyl-CoA + OPC4-CoA <=> CoA + 3-Oxo-OPC6-CoA | cytosol | 2.3.1.16, 2.3.1.9 | NC_009089_1_1085 or NC_009089_1_2769 | -
rxn07684_c0: rxn07684 | NAD + 3-Hydroxy-OPC6-CoA <=> H+ + NADH + 3-Oxo-OPC6-CoA | cytosol | 1.1.1.35 | NC_009089_1_1084 | -
rxn07689_c0: rxn07689 | Acetyl-CoA + (+)-7-Isojasmonic acid CoA <=> CoA + 3-Oxo-OPC4-CoA | cytosol | 2.3.1.16, 2.3.1.9 | NC_009089_1_1085 or NC_009089_1_2769 | -
rxn07688_c0: rxn07688 | NAD + 3-Hydroxy-OPC4-CoA <=> H+ + NADH + 3-Oxo-OPC4-CoA | cytosol | 1.1.1.35 | NC_009089_1_1084 | -
rxn07727_c0: rxn07727 | Acetyl-CoA + (4Z,7Z,10Z,13Z,16Z,19Z)-Docosahexaenoyl-CoA <=> CoA + (6Z,9Z,12Z,15Z,18Z,21Z)-3-Oxotetracosahexa-6,9,12,15,18,21-enoyl-CoA | cytosol | 2.3.1.16, 2.3.1.9 | NC_009089_1_1085 or NC_009089_1_2769 | -
rxn07743_c0: rxn07743 | Acetyl-CoA + (4Z,7Z,10Z,13Z,16Z)-Docosapentaenoyl-CoA <=> CoA + (6Z,9Z,12Z,15Z,18Z)-3-Oxotetracosapenta-6,9,12,15,18-enoyl-CoA | cytosol | 2.3.1.16, 2.3.1.9 | NC_009089_1_1085 or NC_009089_1_2769 | -
rxn07880_c0: 7-methyl-3-oxo-6-octenoyl-CoA:acetyl-CoA C-acyltransferase | CoA + 7-Methyl-3-oxo-6-octenoyl-CoA <=> Acetyl-CoA + 5-Methylhex-4-enoyl-CoA | cytosol | 2.3.1.16, 2.3.1.9 | NC_009089_1_1085 or NC_009089_1_2769 | -
rxn07884_c0: 3-methylcrotonyl-CoA:acetyl-CoA C-acyltransferase | CoA + 5-Methyl-3-oxo-4-hexenoyl-CoA <=> H+ + Acetyl-CoA + Dimethylacryloyl-CoA | cytosol | 2.3.1.16, 2.3.1.9 | NC_009089_1_1085 or NC_009089_1_2769 | -
rxn05940_c0: 2-oxobutanoate:ferredoxin 2-oxidoreductase (CoA-propionylating) | CoA + 2-Oxobutyrate + 2 Oxidizedferredoxin => H+ + CO2 + Propionyl-CoA + 2 Reducedferredoxin | cytosol | 1.2.7.1 | (NC_009089_1_126 or NC_009089_1_2284 or NC_009089_1_2518) and NC_009089_1_127 | -
rxn02167_c0: (S)-3-Hydroxybutanoyl-CoA hydro-lyase | (S)-3-Hydroxybutyryl-CoA <=> H2O + Crotonyl-CoA | cytosol | 4.2.1.150 | NC_009089_1_1083 or NC_009089_1_816 | -
rxn00868_c0: Butanoyl-CoA:(acceptor) 2,3-oxidoreductase | H+ + NADH + Crotonyl-CoA => NAD + Butyryl-CoA | cytosol | 1.3.1.44 | - | -
rxn02168_c0: (3R)-3-Hydroxybutanoyl-CoA hydro-lyase | (R)-3-Hydroxybutanoyl-CoA <=> H2O + Crotonyl-CoA | cytosol | 4.2.1.150 | NC_009089_1_1083 or NC_009089_1_816 | -
rxn03874_c0: rxn03874 | H2O + H+ + Crotonyl-CoA <=> 3-Hydroxybutanoyl-CoA | cytosol | 4.2.1.150 | NC_009089_1_1083 or NC_009089_1_816 | -
rxn02911_c0: (S)-3-Hydroxydodecanoyl-CoA hydro-lyase | (S)-3-Hydroxydodecanoyl-CoA <=> H2O + (2E)-Dodecenoyl-CoA | cytosol | 4.2.1.74 | NC_009089_1_1083 or NC_009089_1_816 | -
rxn03240_c0: (S)-3-Hydroxyhexadecanoyl-CoA hydro-lyase | (S)-3-Hydroxyhexadecanoyl-CoA <=> H2O + (2E)-Hexadecenoyl-CoA | cytosol | 4.2.1.74 | NC_009089_1_1083 or NC_009089_1_816 | -
rxn03245_c0: (S)-Hydroxydecanoyl-CoA hydro-lyase | (S)-Hydroxydecanoyl-CoA <=> H2O + (2E)-Decenoyl-CoA | cytosol | 4.2.1.74 | NC_009089_1_1083 or NC_009089_1_816 | -
rxn03247_c0: (S)-Hydroxyoctanoyl-CoA hydro-lyase | (S)-Hydroxyoctanoyl-CoA <=> H2O + (2E)-Octenoyl-CoA | cytosol | 4.2.1.74 | NC_009089_1_1083 or NC_009089_1_816 | -
rxn03250_c0: (S)-Hydroxyhexanoyl-CoA hydro-lyase | (S)-Hydroxyhexanoyl-CoA <=> H2O + (2E)-Hexenoyl-CoA | cytosol | 4.2.1.74 | NC_009089_1_1083 or NC_009089_1_816 | -
rxn10010_c0: trans-2-hexenoyl-CoA  reductase (NAD+) | H+ + NADH + (2E)-Hexenoyl-CoA => NAD + Hexanoyl-CoA | cytosol | 1.3.1.44 | - | -
rxn03287_c0: 3alpha,7alpha,24-trihydroxy-5beta-cholestanoyl-CoA:NAD+ oxidoreductase | NAD + 3alpha,7alpha,24-Trihydroxy-5beta-cholestanoyl-CoA <=> H+ + NADH + 3alpha,7alpha-Dihydroxy-5beta-24-oxocholestanoyl-CoA | cytosol | 1.1.1.35 | NC_009089_1_1084 | -
rxn03288_c0: acetyl-CoA C-acyltransferase, putative / 3-ketoacyl-CoA thiolase, putative | CoA + 3alpha,7alpha-Dihydroxy-5beta-24-oxocholestanoyl-CoA => Propionyl-CoA + Chenodeoxyglycocholoyl-CoA | cytosol | 2.3.1.16, 2.3.1.9 | NC_009089_1_1085 or NC_009089_1_2769 | -
rxn03289_c0: 3alpha,7alpha,12alpha,24-tetrahydroxy-5beta-cholestanoyl-CoA:NAD+ oxidoreductase | NAD + 3alpha,7alpha,12alpha,24-Tetrahydroxy-5beta-cholestanoyl-CoA <=> H+ + NADH + 3alpha,7alpha,12alpha-Trihydroxy-5beta-24-oxocholestanoyl-CoA | cytosol | 1.1.1.35 | NC_009089_1_1084 | -
rxn15495_c0: 3alpha,7alpha,12alpha,24-tetrahydroxy-5beta-cholestanoyl-CoA:NAD+ oxidoreductase | NAD + (24R,25R)-3alpha,7alpha,12alpha,24-Tetrahydroxy-5beta-cholestan-26- oyl-CoA <=> H+ + NADH + 3alpha,7alpha,12alpha-Trihydroxy-5beta-24-oxocholestanoyl-CoA | cytosol | 1.1.1.35 | NC_009089_1_1084 | -
rxn03860_c0: (3S)-3-Hydroxyacyl-CoA:NAD+ oxidoreductase | NAD + (Hydroxymethylphenyl)succinyl-CoA <=> H+ + NADH + Benzoylsuccinyl-CoA | cytosol | 1.1.1.35 | NC_009089_1_1084 | -
rxn04750_c0: (S)-3-hydroxyacyl-CoA:NAD+ oxidoreductase | H+ + NADH + 3-Oxoadipyl-CoA => NAD + (3S)-3-Hydroxyadipyl-CoA | cytosol | 1.1.1.157 | NC_009089_1_1084 | -
rxn06216_c0: (3S)-3-Hydroxyacyl-CoA hydro-lyase | (S)-3-Hydroxyacyl-CoA <=> H2O + trans-2-Enoyl-CoA | cytosol | 4.2.1.74 | NC_009089_1_1083 or NC_009089_1_816 | -
rxn07679_c0: rxn07679 | 3-Hydroxy-OPC8-CoA <=> H2O + trans-2-Enoyl-OPC8-CoA | cytosol | 4.2.1.74 | NC_009089_1_1083 or NC_009089_1_816 | -
rxn07683_c0: rxn07683 | 3-Hydroxy-OPC6-CoA <=> H2O + trans-2-Enoyl-OPC6-CoA | cytosol | 4.2.1.74 | NC_009089_1_1083 or NC_009089_1_816 | -
rxn07687_c0: rxn07687 | 3-Hydroxy-OPC4-CoA <=> H2O + trans-2-Enoyl-OPC4-CoA | cytosol | 4.2.1.74 | NC_009089_1_1083 or NC_009089_1_816 | -
rxn07883_c0: 3-hydroxy-5-methylhex-4-enoyl-CoA:NAD+ oxidoreductase | NAD + 3-Hydroxy-5-methylhex-4-enoyl-CoA <=> H+ + NADH + 5-Methyl-3-oxo-4-hexenoyl-CoA | cytosol | 1.1.1.35 | NC_009089_1_1084 | -
rxn08700_c0: 3-hydroxyacyl-CoA dehydrogenase (3-oxooctadecanoyl-CoA) | NAD + (S)-3-Hydroxyoctadecanoyl-CoA => H+ + NADH + 3-Oxostearoyl-CoA | cytosol | 1.1.1.35 | NC_009089_1_1084 | -
rxn08767_c0: 3-ketoacyl-CoA thiolase | CoA + 3-Oxostearoyl-CoA => H+ + Acetyl-CoA + Palmitoyl-CoA | cytosol | 2.3.1.16, 2.3.1.9 | NC_009089_1_1085 or NC_009089_1_2769 | -
rxn15510_c0: 3-Hydroxy-2-methylpropanoate:NAD+ oxidoreductase | NAD + (2R)-3-hydroxy-2-methylpropanoate <=> H+ + NADH + (2S)-2-methyl-3-oxopropanoate | cytosol | 1.1.1.35 | NC_009089_1_1084 | -
rxn40585_c0: trans-2-enoyl-CoA reductase (NAD+) | H+ + NADH + 4-methylpent-2-enoyl-CoA => NAD + 4-methylpentanoyl-CoA | cytosol | 1.3.1.44 | - | -